Pathway: 2-Oxocarboxylic acid metabolism - Parasedimentitalea psychrophila
KEGG pathway ppso01210
Organism: Parasedimentitalea psychrophila (Prokaryotes > Bacteria > Alphaproteobacteria > Parasedimentitalea)
Projected from a reference pathway through KEGG orthologs, so not all of it need apply to this organism.
Class: Pathway map

2-Oxocarboxylic acids, also called 2-oxo acids and alpha-keto acids, are the most elementary set of metabolites that includes pyruvate (2-oxopropanoate), 2-oxobutanoate, oxaloacetate (2-oxosuccinate) and 2-oxoglutarate. This diagram illustrates the architecture of chain extension and modification reaction modules for 2-oxocarboxylic acids. The chain extension module RM001 is a tricarboxylic pathway where acetyl-CoA derived carbon is used to extend the chain length by one. The chain modification modules RM002 (including RM032) and RM033, together with a reductive amination step (RC00006 or RC00036), generate basic and branched-chain amino acids, respectively. The modification module RM030 is used in the biosynthesis of glucosinolates, a class of plant secondary metabolites, for conversion to oxime followed by addition of thio-glucose moiety. Furthermore, the chain extension from 2-oxoadipate to 2-oxosuberate is followed by coenzyme B biosynthesis in methonogenic archaea.

[Valine/isoleucine biosynthesis, pyruvate => valine / 2-oxobutanoate => isoleucine (module M00019, complete in this genome)]
(1) Pyruvate => (S)-2-Acetolactate. (S)-2-Acetolactate + CO2 <=> 2 Pyruvate (R00226, EC 2.2.1.6). Catalysed by acetolactate synthase I/II/III large subunit: QPJ95_02620, QPJ95_21755, QPJ95_22160, QPJ95_22965; acetolactate synthase I/III small subunit: ilvN (QPJ95_21760).
(2) (S)-2-Acetolactate <=> 3-Hydroxy-3-methyl-2-oxobutanoic acid (R05071, EC 1.1.1.86). Catalysed by ketol-acid reductoisomerase: ilvC (QPJ95_02810).
(3) 3-Hydroxy-3-methyl-2-oxobutanoic acid => (R)-2,3-Dihydroxy-3-methylbutanoate. (R)-2,3-Dihydroxy-3-methylbutanoate + NADP+ <=> 3-Hydroxy-3-methyl-2-oxobutanoic acid + NADPH + H+ (R04440, EC 1.1.1.86). Catalysed by ketol-acid reductoisomerase: ilvC.
* Alternative to steps 2-3: (S)-2-Acetolactate => (R)-2,3-Dihydroxy-3-methylbutanoate. (R)-2,3-Dihydroxy-3-methylbutanoate + NADP+ <=> (S)-2-Acetolactate + NADPH + H+ (R04439, EC 1.1.1.86). Catalysed by ketol-acid reductoisomerase: ilvC.
(4) (R)-2,3-Dihydroxy-3-methylbutanoate => 3-Methyl-2-oxobutanoic acid. (R)-2,3-Dihydroxy-3-methylbutanoate <=> 3-Methyl-2-oxobutanoic acid + H2O (R04441, EC 4.2.1.9). Catalysed by dihydroxy-acid dehydratase: ilvD (QPJ95_09370).
(5) 3-Methyl-2-oxobutanoic acid <=> L-Valine. L-Valine + 2-Oxoglutarate <=> 3-Methyl-2-oxobutanoic acid + L-Glutamate (R01214, EC 2.6.1.42). Catalysed by branched-chain amino acid aminotransferase: QPJ95_04540, QPJ95_07930, QPJ95_08375.
(6) New starting compound: 2-Oxobutanoate => (S)-2-Aceto-2-hydroxybutanoate. Pyruvate + 2-Oxobutanoate <=> (S)-2-Aceto-2-hydroxybutanoate + CO2 (R08648, EC 2.2.1.6). Catalysed by acetolactate synthase I/II/III large subunit: QPJ95_02620, QPJ95_21755, QPJ95_22160, QPJ95_22965; acetolactate synthase I/III small subunit: ilvN.
(7) (S)-2-Aceto-2-hydroxybutanoate <=> (R)-3-Hydroxy-3-methyl-2-oxopentanoate (R05069, EC 1.1.1.86). Catalysed by ketol-acid reductoisomerase: ilvC.
(8) (R)-3-Hydroxy-3-methyl-2-oxopentanoate => (R)-2,3-Dihydroxy-3-methylpentanoate. (R)-2,3-Dihydroxy-3-methylpentanoate + NADP+ <=> (R)-3-Hydroxy-3-methyl-2-oxopentanoate + NADPH + H+ (R05068, EC 1.1.1.86). Catalysed by ketol-acid reductoisomerase: ilvC.
(9) (R)-2,3-Dihydroxy-3-methylpentanoate => (S)-3-Methyl-2-oxopentanoic acid. (R)-2,3-Dihydroxy-3-methylpentanoate <=> (S)-3-Methyl-2-oxopentanoic acid + H2O (R05070, EC 4.2.1.9). Catalysed by dihydroxy-acid dehydratase: ilvD.
(10) (S)-3-Methyl-2-oxopentanoic acid <=> L-Isoleucine. L-Isoleucine + 2-Oxoglutarate <=> (S)-3-Methyl-2-oxopentanoic acid + L-Glutamate (R02199, EC 2.6.1.42). Catalysed by branched-chain amino acid aminotransferase: QPJ95_04540, QPJ95_07930, QPJ95_08375.

[Citrate cycle, first carbon oxidation, oxaloacetate => 2-oxoglutarate (module M00010, complete in this genome)]
(1) Oxaloacetate + Acetyl-CoA => Citrate. Citrate + CoA <=> Acetyl-CoA + H2O + Oxaloacetate (R00351, EC 2.3.3.1). Catalysed by citrate synthase: QPJ95_09610, gltA (QPJ95_20915).
(2) Citrate => Isocitrate. Citrate <=> cis-Aconitate + H2O (R01325, EC 4.2.1.3). Catalysed by aconitate hydratase: acnA (QPJ95_13175). Then: Isocitrate <=> cis-Aconitate + H2O (R01900, EC 4.2.1.3). Catalysed by aconitate hydratase: acnA. Alternatively: Citrate <=> Isocitrate (R01324, EC 4.2.1.3). Catalysed by aconitate hydratase: acnA.
(3) Isocitrate => 2-Oxoglutarate. Isocitrate + NADP+ <=> Oxalosuccinate + NADPH + H+ (R01899, EC 1.1.1.42). Catalysed by isocitrate dehydrogenase: QPJ95_05510. Then: Oxalosuccinate <=> 2-Oxoglutarate + CO2 (R00268, EC 1.1.1.42). Catalysed by isocitrate dehydrogenase: QPJ95_05510. Alternatively: Isocitrate + NADP+ <=> 2-Oxoglutarate + CO2 + NADPH + H+ (R00267, EC 1.1.1.42). Catalysed by isocitrate dehydrogenase: QPJ95_05510.

[Ornithine biosynthesis, glutamate => ornithine (module M00028, complete in this genome)]
(1) L-Glutamate => N-Acetyl-L-glutamate. Acetyl-CoA + L-Glutamate <=> CoA + N-Acetyl-L-glutamate (R00259, EC 2.3.1.1). Catalysed by glutamate N-acetyltransferase / amino-acid N-acetyltransferase: argJ (QPJ95_08110).
(2) N-Acetyl-L-glutamate => N-Acetyl-L-glutamate 5-phosphate. ATP + N-Acetyl-L-glutamate <=> ADP + N-Acetyl-L-glutamate 5-phosphate (R02649, EC 2.7.2.8). Catalysed by acetylglutamate kinase: argB (QPJ95_10480).
(3) N-Acetyl-L-glutamate 5-phosphate => N-Acetyl-L-glutamate 5-semialdehyde. N-Acetyl-L-glutamate 5-semialdehyde + Orthophosphate + NADP+ <=> N-Acetyl-L-glutamate 5-phosphate + NADPH + H+ (R03443, EC 1.2.1.38). Catalysed by N-acetyl-gamma-glutamyl-phosphate reductase: argC (QPJ95_20960).
(4) N-Acetyl-L-glutamate 5-semialdehyde => N-Acetylornithine. N-Acetylornithine + 2-Oxoglutarate <=> N-Acetyl-L-glutamate 5-semialdehyde + L-Glutamate (R02283, EC 2.6.1.11). Catalysed by acetylornithine/N-succinyldiaminopimelate aminotransferase: QPJ95_12685.
(5) N-Acetylornithine => L-Ornithine. N-Acetylornithine + H2O <=> Acetate + L-Ornithine (R00669, EC 3.5.1.16). Catalysed by acetylornithine deacetylase: argE (QPJ95_00455), argE (QPJ95_19450). Alternatively: N-Acetylornithine + L-Glutamate <=> L-Ornithine + N-Acetyl-L-glutamate (R02282, EC 2.3.1.35). Catalysed by glutamate N-acetyltransferase / amino-acid N-acetyltransferase: argJ.

[Leucine biosynthesis, 2-oxoisovalerate => 2-oxoisocaproate (module M00432, complete in this genome)]
(1) 3-Methyl-2-oxobutanoic acid + Acetyl-CoA => alpha-Isopropylmalate. alpha-Isopropylmalate + CoA <=> Acetyl-CoA + 3-Methyl-2-oxobutanoic acid + H2O (R01213, EC 2.3.3.13). Catalysed by 2-isopropylmalate synthase: QPJ95_05695, cimA (QPJ95_20785).
(2) alpha-Isopropylmalate => (2R,3S)-3-Isopropylmalate. alpha-Isopropylmalate <=> 2-Isopropylmaleate + H2O (R03968, EC 4.2.1.33). Catalysed by 3-isopropylmalate/(R)-2-methylmalate dehydratase large subunit: leuC (QPJ95_06620); 3-isopropylmalate/(R)-2-methylmalate dehydratase small subunit: leuD (QPJ95_06625). Then: (2R,3S)-3-Isopropylmalate <=> 2-Isopropylmaleate + H2O (R04001, EC 4.2.1.33). Catalysed by 3-isopropylmalate/(R)-2-methylmalate dehydratase large subunit: leuC; 3-isopropylmalate/(R)-2-methylmalate dehydratase small subunit: leuD.
(3) (2R,3S)-3-Isopropylmalate => 4-Methyl-2-oxopentanoate. (2R,3S)-3-Isopropylmalate + NAD+ <=> (2S)-2-Isopropyl-3-oxosuccinate + NADH + H+ (R04426, EC 1.1.1.85). Catalysed by 3-isopropylmalate dehydrogenase: leuB (QPJ95_06650). Then: 4-Methyl-2-oxopentanoate + CO2 <=> (2S)-2-Isopropyl-3-oxosuccinate (R01652). Non-enzymatic.

[Ectoine biosynthesis, aspartate => ectoine (module M00033, partly present)]
(1) L-Aspartate => 4-Phospho-L-aspartate. ATP + L-Aspartate <=> ADP + 4-Phospho-L-aspartate (R00480, EC 2.7.2.4). Catalysed by aspartate kinase: QPJ95_13470.
(2) 4-Phospho-L-aspartate => L-Aspartate 4-semialdehyde. L-Aspartate 4-semialdehyde + Orthophosphate + NADP+ <=> 4-Phospho-L-aspartate + NADPH + H+ (R02291, EC 1.2.1.11). Catalysed by aspartate-semialdehyde dehydrogenase: QPJ95_06755.
(3) L-Aspartate 4-semialdehyde => L-2,4-Diaminobutanoate. L-Glutamate + L-Aspartate 4-semialdehyde <=> 2-Oxoglutarate + L-2,4-Diaminobutanoate (R06977, EC 2.6.1.76). Catalysed by diaminobutyrate-2-oxoglutarate transaminase: ectB (QPJ95_15765).
(4) L-2,4-Diaminobutanoate => N(gamma)-Acetyldiaminobutyrate. Reaction R06978. No gene is listed for this step.
(5) N(gamma)-Acetyldiaminobutyrate => Ectoine. Reaction R06979. No gene is listed for this step.

[Isoleucine biosynthesis, pyruvate => 2-oxobutanoate (module M00535, partly present)]
(1) Pyruvate => (R)-2-Methylmalate. Reaction R07399. No gene is listed for this step.
(2) (R)-2-Methylmalate => 2-Methylmaleate. (R)-2-Methylmalate <=> 2-Methylmaleate + H2O (R03896, EC 4.2.1.35). Catalysed by 3-isopropylmalate/(R)-2-methylmalate dehydratase large subunit: leuC; 3-isopropylmalate/(R)-2-methylmalate dehydratase small subunit: leuD.
(3) 2-Methylmaleate => D-erythro-3-Methylmalate. 2-Methylmaleate + H2O <=> D-erythro-3-Methylmalate (R03898, EC 4.2.1.35). Catalysed by 3-isopropylmalate/(R)-2-methylmalate dehydratase large subunit: leuC; 3-isopropylmalate/(R)-2-methylmalate dehydratase small subunit: leuD.
(4) D-erythro-3-Methylmalate => 2-Oxobutanoate. 2-Oxobutanoate + CO2 + NADH + H+ <=> D-erythro-3-Methylmalate + NAD+ (R00994, EC 1.1.1.85). Catalysed by 3-isopropylmalate dehydrogenase: leuB.

[Further reactions]
* Links 2-Oxoglutarate + L-Phenylalanine and L-Glutamate + Phenylpyruvate. L-Phenylalanine + 2-Oxoglutarate <=> Phenylpyruvate + L-Glutamate (R00694, EC 2.6.1.1). Catalysed by aspartate aminotransferase: QPJ95_15505; aspartate aminotransferase: QPJ95_09400.
* Links 2-Oxoglutarate + L-Tyrosine and L-Glutamate + 3-(4-Hydroxyphenyl)pyruvate. L-Tyrosine + 2-Oxoglutarate <=> 3-(4-Hydroxyphenyl)pyruvate + L-Glutamate (R00734, EC 2.6.1.1). Catalysed by aspartate aminotransferase: QPJ95_15505; aspartate aminotransferase: QPJ95_09400.
* 2-Oxoglutarate => Succinyl-CoA. 2-Oxoglutarate + CoA + NAD+ <=> Succinyl-CoA + CO2 + NADH + H+ (R08549, EC 1.2.1.105). Catalysed by 2-oxoglutarate dehydrogenase E1 component: QPJ95_04730; dihydrolipoyl dehydrogenase: lpdA (QPJ95_04745), lpdA (QPJ95_17045); 2-oxoglutarate dehydrogenase E2 component (dihydrolipoamide succinyltransferase): odhB (QPJ95_04735).
* 2-Oxoadipate => Glutaryl-CoA. 2-Oxoadipate + CoA + NAD+ <=> Glutaryl-CoA + CO2 + NADH + H+ (R01933, EC 1.2.1.-). Catalysed by dihydrolipoyl dehydrogenase: lpdA; 2-oxoglutarate dehydrogenase E2 component (dihydrolipoamide succinyltransferase): odhB.
* Pyruvate => Acetyl-CoA. Pyruvate + CoA + NAD+ <=> Acetyl-CoA + CO2 + NADH + H+ (R00209, EC 1.2.1.104). Catalysed by pyruvate dehydrogenase E1 component subunit alpha: pdhA (QPJ95_16765); pyruvate dehydrogenase E1 component subunit beta: QPJ95_16760; pyruvate dehydrogenase E1 component: QPJ95_17090; dihydrolipoyl dehydrogenase: lpdA; pyruvate dehydrogenase E2 component (dihydrolipoyllysine-residue acetyltransferase): QPJ95_16755.
* 3-Methyl-2-oxobutanoic acid => 2-Methylpropanoyl-CoA. 3-Methyl-2-oxobutanoic acid + CoA + NAD+ <=> 2-Methylpropanoyl-CoA + CO2 + NADH + H+ (R01210, EC 1.2.1.25). Catalysed by dihydrolipoyl dehydrogenase: lpdA; 2-oxoisovalerate dehydrogenase E1 component: QPJ95_19410.
* 2-Oxobutanoate <=> (S)-2-Aminobutanoate. (S)-2-Aminobutanoate + 2-Oxoglutarate <=> 2-Oxobutanoate + L-Glutamate (R10991, EC 2.6.1.42). Catalysed by branched-chain amino acid aminotransferase: QPJ95_04540, QPJ95_07930, QPJ95_08375.
* (S)-3-Methyl-2-oxopentanoic acid => (S)-2-Methylbutanoyl-CoA. (S)-3-Methyl-2-oxopentanoic acid + CoA + NAD+ <=> (S)-2-Methylbutanoyl-CoA + CO2 + NADH + H+ (R03171, EC 1.2.1.25). Catalysed by dihydrolipoyl dehydrogenase: lpdA; 2-oxoisovalerate dehydrogenase E1 component: QPJ95_19410.
* Oxaloacetate <=> L-Aspartate. L-Aspartate + 2-Oxoglutarate <=> Oxaloacetate + L-Glutamate (R00355, EC 2.6.1.1). Catalysed by aspartate aminotransferase: QPJ95_15505; aspartate aminotransferase: QPJ95_09400.
* alpha-Isopropylmalate => (2R,3S)-3-Isopropylmalate. (2R,3S)-3-Isopropylmalate <=> alpha-Isopropylmalate (R10170, EC 4.2.1.33). Catalysed by 3-isopropylmalate/(R)-2-methylmalate dehydratase large subunit: leuC; 3-isopropylmalate/(R)-2-methylmalate dehydratase small subunit: leuD.
* (2R,3S)-3-Isopropylmalate => 4-Methyl-2-oxopentanoate. (2R,3S)-3-Isopropylmalate + NAD+ <=> 4-Methyl-2-oxopentanoate + CO2 + NADH + H+ (R10052, EC 1.1.1.85). Catalysed by 3-isopropylmalate dehydrogenase: leuB.
* 4-Methyl-2-oxopentanoate <=> L-Leucine. L-Leucine + 2-Oxoglutarate <=> 4-Methyl-2-oxopentanoate + L-Glutamate (R01090, EC 2.6.1.42). Catalysed by branched-chain amino acid aminotransferase: QPJ95_04540, QPJ95_07930, QPJ95_08375.
* 4-Methyl-2-oxopentanoate => 3-Methylbutanoyl-CoA. 4-Methyl-2-oxopentanoate + CoA + NAD+ <=> 3-Methylbutanoyl-CoA + CO2 + NADH + H+ (R01651, EC 1.2.1.25). Catalysed by dihydrolipoyl dehydrogenase: lpdA; 2-oxoisovalerate dehydrogenase E1 component: QPJ95_19410.
* L-Alanine <=> Pyruvate. L-Alanine + Glyoxylate <=> Pyruvate + Glycine (R00369, EC 2.6.1.44). Catalysed by alanine-glyoxylate transaminase / serine-glyoxylate transaminase / serine-pyruvate transaminase: QPJ95_11095, QPJ95_11145, QPJ95_12825.
* 2-(2'-Methylthio)ethylmalic acid <=> 3-(2'-Methylthio)ethylmalic acid (R08620, EC 4.2.1.170). Catalysed by 3-isopropylmalate/(R)-2-methylmalate dehydratase large subunit: leuC.
* Links 2-Oxo-5-methylthiopentanoic acid and Homomethionine. 2-Oxo-5-methylthiopentanoic acid + L-Amino acid <=> Homomethionine + 2-Oxo acid (R08622, EC 2.6.1.-). Catalysed by branched-chain amino acid aminotransferase: QPJ95_04540, QPJ95_07930, QPJ95_08375.
* 2-(3'-Methylthio)propylmalic acid <=> 3-(3'-Methylthio)propylmalic acid (R08624, EC 4.2.1.170). Catalysed by 3-isopropylmalate/(R)-2-methylmalate dehydratase large subunit: leuC.
* Links 2-Oxo-6-methylthiohexanoic acid and Dihomomethionine. 2-Oxo-6-methylthiohexanoic acid + L-Amino acid <=> Dihomomethionine + 2-Oxo acid (R08626, EC 2.6.1.-). Catalysed by branched-chain amino acid aminotransferase: QPJ95_04540, QPJ95_07930, QPJ95_08375.
* 2-(4'-Methylthio)butylmalic acid <=> 3-(4'-Methylthio)butylmalic acid (R08628, EC 4.2.1.170). Catalysed by 3-isopropylmalate/(R)-2-methylmalate dehydratase large subunit: leuC.
* 2-(5'-Methylthio)pentylmalic acid <=> 3-(5'-Methylthio)pentylmalic acid (R08634, EC 4.2.1.170). Catalysed by 3-isopropylmalate/(R)-2-methylmalate dehydratase large subunit: leuC.
* 2-(6'-Methylthio)hexylmalic acid <=> 3-(6'-Methylthio)hexylmalic acid (R08641, EC 4.2.1.170). Catalysed by 3-isopropylmalate/(R)-2-methylmalate dehydratase large subunit: leuC.
* 2-(7'-Methylthio)heptylmalic acid <=> 3-(7'-Methylthio)heptylmalic acid (R08645, EC 4.2.1.170). Catalysed by 3-isopropylmalate/(R)-2-methylmalate dehydratase large subunit: leuC.

[Modules complete in this genome]
* Valine/isoleucine biosynthesis, pyruvate => valine / 2-oxobutanoate => isoleucine (M00019)
* Ornithine biosynthesis, glutamate => ornithine (M00028)
* Citrate cycle, first carbon oxidation, oxaloacetate => 2-oxoglutarate (M00010)
* Citrate cycle, second carbon oxidation, 2-oxoglutarate => oxaloacetate (M00011)
* Leucine biosynthesis, 2-oxoisovalerate => 2-oxoisocaproate (M00432)
* Pyruvate oxidation, pyruvate => acetyl-CoA (M00307)

[Related pathways]
* Citrate cycle (TCA cycle); Arginine biosynthesis; Alanine, aspartate and glutamate metabolism; Glycine, serine and threonine metabolism; Cysteine and methionine metabolism; Valine, leucine and isoleucine biosynthesis; Lysine biosynthesis; Lysine degradation; Pyruvate metabolism; Propanoate metabolism; Methane metabolism
